Cardiolipin Biosynthesis CL(8:0/11:0/i-17:0/18:2(9Z,11Z)) (SMP0667861)

Organism: Rattus norvegicus
Category: Metabolite Pathway / Metabolic
Propagated by homology from SMP0226911

Description:
Cardiolipin (CL) is an important component of the inner mitochondrial membrane where it constitutes about 20% of the total lipid composition. It is essential for the optimal function of numerous enzymes that are involved in mitochondrial energy metabolism (Wikipedia). Cardiolipin biosynthesis occurs mainly in the mitochondria, but there also exists an alternative synthesis route for CDP-diacylglycerol that takes place in the endoplasmic reticulum. This second route may supplement this pathway. All membrane-localized enzymes are coloured dark green in the image. First, dihydroxyacetone phosphate (or glycerone phosphate) from glycolysis is used by the cytosolic enzyme glycerol-3-phosphate dehydrogenase [NAD(+)] to synthesize sn-glycerol 3-phosphate. Second, the mitochondrial outer membrane enzyme glycerol-3-phosphate acyltransferase esterifies an acyl-group to the sn-1 position of sn-glycerol 3-phosphate to form 1-acyl-sn-glycerol 3-phosphate (lysophosphatidic acid or LPA). Third, the enzyme 1-acyl-sn-glycerol-3-phosphate acyltransferase converts LPA into phosphatidic acid (PA or 1,2-diacyl-sn-glycerol 3-phosphate) by esterifying an acyl-group to the sn-2 position of the glycerol backbone. PA is then transferred to the inner mitochondrial membrane to continue cardiolipin synthesis. Fourth, magnesium-dependent phosphatidate cytidylyltransferase catalyzes the conversion of PA into CDP-diacylglycerol. Fifth, CDP-diacylglycerol--glycerol-3-phosphate 3-phosphatidyltransferase synthesizes phosphatidylglycerophosphate (PGP). Sixth, phosphatidylglycerophosphatase and protein-tyrosine phosphatase dephosphorylates PGP to form phosphatidylglycerol (PG). Last, cardiolipin synthase catalyzes the synthesis of cardiolipin by transferring a phosphatidyl group from a second CDP-diacylglycerol to PG. It requires a divalent metal cation cofactor.

References:
PMID 15057822, PMID 22673903, PMID 15489334, PMID 15632090